N-Glycan biosynthesis in Burkholderia sp. CCGE1001
Subsystem of Path2Models BMID000000141256, a genome-scale metabolic model of Burkholderia sp. CCGE1001. It holds 1 reaction and 1 gene.
The model assigns no subsystems; reactions are grouped by the KEGG pathway of their KEGG reaction, so a group may be only a fragment of its pathway. Arrows are two-way because the pipeline did not curate directions.

- H(+) + GDP-alpha-D-mannose + Dolichyl phosphate <=> Dolichyl phosphate D-mannose + GDP(2-) in the intracellular. GDPmannose:dolichyl-phosphate O-beta-D-mannosyltransferase (EC 2.4.1.83), encoded by BC1001_0670.